# Vitamin B6 metabolism - Planococcus glaciei CNCTC7660
KEGG pathway pgla00750
Organism: Planococcus glaciei CNCTC7660
The steps and any description are KEGG's general ones. This genome's genes are matched to them by orthology.
Only part of this genome's gene assignments is listed here.
Class: Metabolism > Metabolism of cofactors and vitamins

[Reactions]
* D-Ribose 5-phosphate + D-Glyceraldehyde 3-phosphate + L-Glutamine => Pyridoxal phosphate. D-Ribose 5-phosphate + D-Glyceraldehyde 3-phosphate + L-Glutamine <=> Pyridoxal phosphate + L-Glutamate + 3 H2O + Orthophosphate (R10089, EC 4.3.3.6). Catalysed by pyridoxal 5'-phosphate synthase pdxS subunit: pdxS (HF394_06990).
